Valine, leucine and isoleucine degradation in an organism or community that the file does not name
Subsystem of 1357_or_mb1_mdr_rdr_dp_mb2_lib_bz_fix (JorgeAEP/JorgeEspejel_MasterThesis), a genome-scale metabolic model of an organism or community that the file does not name. It holds 11 reactions and 23 genes.
The model file names no subsystems; reactions are grouped by the subsystem or pathway that their identifiers have in BiGG, VMH, KEGG or MetaCyc, so a group may be only a fragment of its pathway.

reaction | equation | compartment | EC | gene rule | PMID
Methylcrotonoyl-CoA carboxylase | 3-Methylbut-2-enoyl-CoA + ATP + Bicarbonate → 3-Methylglutaconyl-CoA + ADP + H+ + Phosphate | cytosol | 6.4.1.4 | DGOLGJ_01038 and DGOLGJ_01040 | -
Methylglutaconyl-CoA hydratase | 3-Methylglutaconyl-CoA + H2O ⇌ Hydroxymethylglutaryl CoA | cytosol | 4.2.1.18 | DGOLGJ_01039 | -
2-oxoisovalerate dehydrogenase (acylating; 4-methyl-2-oxopentaoate) | 4-Methyl-2-oxopentanoate + CoA + NAD+ ⇌ CO2 + Isovaleryl-CoA + NADH | cytosol | 1.2.1.25 | DGOLGJ_01441 or DGOLGJ_01443 or (DGOLGJ_04477 and DGOLGJ_04478 and DGOLGJ_04479) | -
2-oxoisovalerate dehydrogenase (acylating; 3-methyl-2-oxobutanoate) | 3-Methyl-2-oxobutanoate + CoA + NAD+ → CO2 + Isobutyryl-CoA + NADH | cytosol | 1.2.1.25 | DGOLGJ_01441 or DGOLGJ_01443 or (DGOLGJ_04477 and DGOLGJ_04478 and DGOLGJ_04479) | -
R02661 | FAD + Isobutyryl-CoA ⇌ FADH2 + 2-Methylprop-2-enoyl-CoA | cytosol | - | DGOLGJ_05247 | -
3-hydroxyacyl-CoA dehydratase (3-hydroxyisobutyryl-CoA) (mitochondria) | 2-Methylprop-2-enoyl-CoA + H2O → (S)-3-Hydroxyisobutyryl-CoA | cytosol | 4.2.1.17 | DGOLGJ_00040 or DGOLGJ_00394 or DGOLGJ_01620 or DGOLGJ_02634 or DGOLGJ_02804 or DGOLGJ_02806 or DGOLGJ_04534 or DGOLGJ_04861 | -
2-oxoisovalerate dehydrogenase (acylating; 3-methyl-2-oxopentanoate) | (S)-3-Methyl-2-oxopentanoate + CoA + NAD+ → 2-Methylbutanoyl-CoA + CO2 + NADH | cytosol | 1.2.1.25 | DGOLGJ_01441 or DGOLGJ_01443 or (DGOLGJ_04477 and DGOLGJ_04478 and DGOLGJ_04479) | -
2-oxoisovalerate dehydrogenase (acylating; 3-methyl-2-oxopentanoate) | FAD + 2-Methylbutanoyl-CoA → FADH2 + Trans-2-Methylbut-2-enoyl-CoA | cytosol | 1.3.99.3 | DGOLGJ_05247 | -
2 Methylprop 2 enoyl CoA  2 Methylbut 2 enoyl CoA | Trans-2-Methylbut-2-enoyl-CoA + H2O → (S)-3-Hydroxy-2-methylbutyryl-CoA | cytosol | 4.2.1.17 | DGOLGJ_00040 or DGOLGJ_00394 or DGOLGJ_01620 or DGOLGJ_02634 or DGOLGJ_02804 or DGOLGJ_02806 or DGOLGJ_04534 or DGOLGJ_04861 or DGOLGJ_04862 or DGOLGJ_05025 | -
3 hydroxyacyl CoA dehydrogenase  2 Methylacetoacetyl CoA | (S)-3-Hydroxy-2-methylbutyryl-CoA + NAD+ ⇌ 2-Methyl-3-acetoacetyl-CoA + H+ + NADH | cytosol | 1.1.1.178, 1.1.1.35 | DGOLGJ_01468 | -
2-Methylacetyl-CoA thiolase | 2-Methyl-3-acetoacetyl-CoA + CoA → Acetyl-CoA + Propanoyl-CoA | cytosol | 2.3.1.16, 2.3.1.9 | DGOLGJ_00339 or DGOLGJ_02144 or DGOLGJ_02167 | -